stearate biosynthesis I (animals and fungi) in Diaphorobacter nitroreducens
Subsystem of Diaphorobacter-nitroreducens (paromita98/RECONSTRUCTION-OF-GENOME-SCALE-METABOLIC-MODEL), a genome-scale metabolic model of Diaphorobacter nitroreducens. It holds 47 reactions and 2 genes.

1. Butanoate:CoA ligase (AMP-forming), EC 6.2.1.3
   ATP + CoA + Butyrate -> PPi + H+ + AMP + Butyryl-CoA  (cytosol)
   Genes: NZ_CP016278_1_2692444_2694141 or NZ_CP016278_1_3506630_3508318
   KEGG R01176; MetaNetX MNXR106852

2. FACOAL140(ISO), EC 6.2.1.3
   ATP + CoA + fa1 -> PPi + AMP + fa1coa  (cytosol)
   Genes: NZ_CP016278_1_2692444_2694141 or NZ_CP016278_1_3506630_3508318

3. FACOAL150(anteiso), EC 6.2.1.3
   ATP + CoA + fa4 -> PPi + AMP + fa4coa  (cytosol)
   Genes: NZ_CP016278_1_2692444_2694141 or NZ_CP016278_1_3506630_3508318

4. FACOAL150(ISO), EC 6.2.1.3
   ATP + CoA + fa3 -> PPi + AMP + fa3coa  (cytosol)
   Genes: NZ_CP016278_1_2692444_2694141 or NZ_CP016278_1_3506630_3508318

5. FACOAL160(ISO), EC 6.2.1.3
   ATP + CoA + fa6 -> PPi + AMP + fa6coa  (cytosol)
   Genes: NZ_CP016278_1_2692444_2694141 or NZ_CP016278_1_3506630_3508318

6. FACOAL170(anteiso), EC 6.2.1.3
   ATP + CoA + fa12 -> PPi + AMP + fa12coa  (cytosol)
   Genes: NZ_CP016278_1_2692444_2694141 or NZ_CP016278_1_3506630_3508318

7. FACOAL170(ISO), EC 6.2.1.3
   ATP + CoA + fa11 -> PPi + AMP + fa11coa  (cytosol)
   Genes: NZ_CP016278_1_2692444_2694141 or NZ_CP016278_1_3506630_3508318

8. fatty-acid-CoA ligase (decanoate transport via vectoral Co-A coupling), EC 6.2.1.3
   ATP [cytosol] + CoA [cytosol] + H+ [extracellular space] + Decanoate [extracellular space] -> PPi [cytosol] + 2 H+ [cytosol] + AMP [cytosol] + Decanoyl-CoA [cytosol]
   Genes: NZ_CP016278_1_2692444_2694141 or NZ_CP016278_1_3506630_3508318

9. decanoyl-CoA hydrolase, EC 3.1.2.2
   H2O + Decanoyl-CoA -> H+ + CoA + Decanoate  (cytosol)
   MetaNetX MNXR122908

10. fatty-acid--CoA ligase (decanoate), peroxisomal, EC 6.2.1.3
   ATP + CoA + Decanoate -> PPi + H+ + AMP + Decanoyl-CoA  (cytosol)
   Genes: NZ_CP016278_1_2692444_2694141 or NZ_CP016278_1_3506630_3508318
   MetaNetX MNXR118203

11. fatty-acid-CoA ligase (dodecanoate transport via vectoral Co-A coupling), EC 6.2.1.3
   ATP [cytosol] + CoA [cytosol] + H+ [extracellular space] + ddca [extracellular space] -> PPi [cytosol] + 2 H+ [cytosol] + AMP [cytosol] + Lauroyl-CoA [cytosol]
   Genes: NZ_CP016278_1_2692444_2694141 or NZ_CP016278_1_3506630_3508318

12. lauroyl-CoA hydrolase, EC 3.1.2.2
   H2O + Lauroyl-CoA -> H+ + CoA + ddca  (cytosol)
   MetaNetX MNXR122907

13. acyl-coenzyme A ligase, EC 6.2.1.3
   ATP + CoA + ddca -> PPi + H+ + AMP + Lauroyl-CoA  (cytosol)
   Genes: NZ_CP016278_1_2692444_2694141 or NZ_CP016278_1_3506630_3508318
   MetaNetX MNXR120051

14. fatty-acid-CoA ligase (tetradecanoate transport via vectoral Co-A coupling), EC 6.2.1.3
   ATP [cytosol] + CoA [cytosol] + H+ [extracellular space] + Myristic acid [extracellular space] -> PPi [cytosol] + 2 H+ [cytosol] + AMP [cytosol] + Myristoyl-CoA [cytosol]
   Genes: NZ_CP016278_1_2692444_2694141 or NZ_CP016278_1_3506630_3508318

15. myristoyl-CoA hydrolase, EC 3.1.2.2
   H2O + Myristoyl-CoA -> H+ + CoA + Myristic acid  (cytosol)
   MetaNetX MNXR122906

16. acyl-coenzyme A ligase, EC 6.2.1.3
   ATP + CoA + Myristic acid -> PPi + H+ + AMP + Myristoyl-CoA  (cytosol)
   Genes: NZ_CP016278_1_2692444_2694141 or NZ_CP016278_1_3506630_3508318

17. fatty-acid-CoA ligase (tetradecenoate transport via vectoral Co-A coupling), EC 6.2.1.3
   ATP [cytosol] + CoA [cytosol] + H+ [extracellular space] + tetradecenoate [extracellular space] -> PPi [cytosol] + H+ [cytosol] + AMP [cytosol] + Tetradecenoyl-CoA [cytosol]
   Genes: NZ_CP016278_1_2692444_2694141 or NZ_CP016278_1_3506630_3508318

18. fatty-acid-CoA ligase (hexadecanoate transport via vectoral Co-A coupling), EC 6.2.1.3
   ATP [cytosol] + CoA [cytosol] + H+ [extracellular space] + Palmitate [extracellular space] -> PPi [cytosol] + 2 H+ [cytosol] + AMP [cytosol] + Palmitoyl-CoA [cytosol]
   Genes: NZ_CP016278_1_2692444_2694141 or NZ_CP016278_1_3506630_3508318

19. Palmitoyl-CoA hydrolase, EC 3.1.2.2
   H2O + Palmitoyl-CoA -> H+ + CoA + Palmitate  (cytosol)
   KEGG R01274; MetaNetX MNXR99131

20. Palmitate:CoA ligase (AMP-forming), EC 6.2.1.3
   ATP + CoA + Palmitate -> PPi + H+ + AMP + Palmitoyl-CoA  (cytosol)
   Genes: NZ_CP016278_1_2692444_2694141 or NZ_CP016278_1_3506630_3508318
   KEGG R01280; MetaNetX MNXR99153

21. fatty-acid-CoA ligase (hexadecenoate transport via vectoral Co-A coupling), EC 6.2.1.3
   ATP [cytosol] + CoA [cytosol] + H+ [extracellular space] + hexadecenoate [extracellular space] -> PPi [cytosol] + H+ [cytosol] + AMP [cytosol] + Hexadecenoyl-CoA [cytosol]
   Genes: NZ_CP016278_1_2692444_2694141 or NZ_CP016278_1_3506630_3508318

22. fatty-acid-CoA ligase (octadecanoate transport via vectoral Co-A coupling), EC 6.2.1.3
   ATP [cytosol] + CoA [cytosol] + H+ [extracellular space] + ocdca [extracellular space] -> PPi [cytosol] + 2 H+ [cytosol] + AMP [cytosol] + strcoa [cytosol]
   Genes: NZ_CP016278_1_2692444_2694141 or NZ_CP016278_1_3506630_3508318

23. Stearoyl-CoA hydrolase, EC 3.1.2.2
   H2O + strcoa -> H+ + CoA + ocdca  (cytosol)
   KEGG R08174; MetaNetX MNXR99133

24. acyl-coenzyme A ligase, EC 6.2.1.3
   ATP + CoA + ocdca -> PPi + H+ + AMP + strcoa  (cytosol)
   Genes: NZ_CP016278_1_2692444_2694141 or NZ_CP016278_1_3506630_3508318
   MetaNetX MNXR99164

25. fatty-acid-CoA ligase (octadecenoate transport via vectoral Co-A coupling), EC 6.2.1.3
   ATP [cytosol] + CoA [cytosol] + H+ [extracellular space] + octadecenoate [extracellular space] -> PPi [cytosol] + H+ [cytosol] + AMP [cytosol] + Octadecenoyl-CoA [cytosol]
   Genes: NZ_CP016278_1_2692444_2694141 or NZ_CP016278_1_3506630_3508318

26. fatty-acid-CoA ligase (hexanoate transport via vectoral Co-A coupling), EC 6.2.1.3
   ATP [cytosol] + CoA [cytosol] + H+ [extracellular space] + Hexanoate [extracellular space] -> PPi [cytosol] + 2 H+ [cytosol] + AMP [cytosol] + Hexanoyl-CoA [cytosol]
   Genes: NZ_CP016278_1_2692444_2694141 or NZ_CP016278_1_3506630_3508318

27. fatty-acid-CoA ligase (octanoate transport via vectoral Co-A coupling), EC 6.2.1.3
   ATP [cytosol] + CoA [cytosol] + H+ [extracellular space] + octanoate [extracellular space] -> PPi [cytosol] + 2 H+ [cytosol] + AMP [cytosol] + Octanoyl-CoA [cytosol]
   Genes: NZ_CP016278_1_2692444_2694141 or NZ_CP016278_1_3506630_3508318

28. octanoyl-CoA ligase, EC 6.2.1.3
   ATP + CoA + octanoate -> PPi + H+ + AMP + Octanoyl-CoA  (cytosol)
   Genes: NZ_CP016278_1_2692444_2694141 or NZ_CP016278_1_3506630_3508318
   MetaNetX MNXR99205

29. fatty-acid--CoA ligase (octadecynoate), EC 6.2.1.3
   ATP + CoA + octadecynoate -> PPi + AMP + Octadecynoyl-CoA  (cytosol)
   Genes: NZ_CP016278_1_2692444_2694141 or NZ_CP016278_1_3506630_3508318

30. fatty-acid--CoA ligase (Iso-C16:1), EC 6.2.1.3
   ATP + CoA + Fatty acid (Iso-C16:1) <-> PPi + H+ + AMP + Iso-C16:1 CoA  (cytosol)
   Genes: NZ_CP016278_1_2692444_2694141 or NZ_CP016278_1_3506630_3508318

31. fatty-acid--CoA ligase (anteiso-C17:1), EC 6.2.1.3
   ATP + CoA + Fatty acid (Anteiso-C17:1) <-> PPi + H+ + AMP + Anteiso-C17:1 CoA  (cytosol)
   Genes: NZ_CP016278_1_2692444_2694141 or NZ_CP016278_1_3506630_3508318

32. fatty-acid--CoA ligase (Iso-C17:1), EC 6.2.1.3
   ATP + CoA + Fatty acid (Iso-C17:1) <-> PPi + H+ + AMP + Iso-C17:1 CoA  (cytosol)
   Genes: NZ_CP016278_1_2692444_2694141 or NZ_CP016278_1_3506630_3508318

33. fatty-acid--CoA ligase (Iso-C14:0), EC 6.2.1.3
   ATP + CoA + fa1 -> PPi + AMP + Iso-C14:0 CoA  (cytosol)
   Genes: NZ_CP016278_1_2692444_2694141 or NZ_CP016278_1_3506630_3508318

34. fatty-acid--CoA ligase (anteiso-C15:0), EC 6.2.1.3
   ATP + CoA + fa4 -> PPi + AMP + Anteiso-C15:0 CoA  (cytosol)
   Genes: NZ_CP016278_1_2692444_2694141 or NZ_CP016278_1_3506630_3508318

35. fatty-acid--CoA ligase (Iso-C15:0), EC 6.2.1.3
   ATP + CoA + fa3 -> PPi + AMP + Iso-C15:0 CoA  (cytosol)
   Genes: NZ_CP016278_1_2692444_2694141 or NZ_CP016278_1_3506630_3508318

36. fatty-acid--CoA ligase (Iso-C16:0), EC 6.2.1.3
   ATP + CoA + fa6 -> PPi + AMP + Iso-C16:0 CoA  (cytosol)
   Genes: NZ_CP016278_1_2692444_2694141 or NZ_CP016278_1_3506630_3508318

37. fatty-acid--CoA ligase (Iso-C17:0), EC 6.2.1.3
   ATP + CoA + fa11 -> PPi + AMP + Iso-C17:0 CoA  (cytosol)
   Genes: NZ_CP016278_1_2692444_2694141 or NZ_CP016278_1_3506630_3508318

38. Icosanoyl-CoA hydrolase, EC 3.1.2.2
   H2O + Icosanoyl-CoA -> 2 H+ + CoA + Arachidic acid  (cytosol)
   KEGG R08175; MetaNetX MNXR111749

39. Oleoyl-CoA hydrolase, EC 3.1.2.2
   H2O + Oleoyl-CoA -> H+ + CoA + Oleate  (cytosol)
   KEGG R08176; MetaNetX MNXR111750

40. acyl coa transferase (c18:1(c9)), EC 6.2.1.3
   ATP + CoA + Oleate -> PPi + H+ + AMP + cis-octadec-9-enoyl-coa  (cytosol)
   Genes: NZ_CP016278_1_2692444_2694141 or NZ_CP016278_1_3506630_3508318
   MetaNetX MNXR122919

41. Linoleoyl-CoA hydrolase, EC 3.1.2.2
   H2O + Linoleoyl-CoA -> 2 H+ + CoA + Linoleate  (cytosol)
   KEGG R08177; MetaNetX MNXR99136

42. rxn11713, EC 3.1.2.2
   H2O + alpha-Linolenoyl-CoA -> 2 H+ + CoA + Linolenate  (cytosol)
   KEGG R08178; MetaNetX MNXR99138

43. rxn11714, EC 3.1.2.2
   H2O + (5Z,8Z,11Z,14Z,17Z)-Icosapentaenoyl-CoA -> 2 H+ + CoA + Eicosapentaenoic acid  (cytosol)
   KEGG R08179; MetaNetX MNXR111751

44. rxn11715, EC 3.1.2.2
   H2O + (4Z,7Z,10Z,13Z,16Z,19Z)-Docosahexaenoyl-CoA -> 2 H+ + CoA + Docosahexaenoic acid  (cytosol)
   KEGG R08180; MetaNetX MNXR111752

45. rxn11716, EC 3.1.2.2
   H2O + gamma-Linolenoyl-CoA -> 2 H+ + CoA + Gamolenic acid  (cytosol)
   KEGG R08181; MetaNetX MNXR111753

46. rxn11717, EC 3.1.2.2
   H2O + 8,11,14-Icosatrienoyl-CoA -> 2 H+ + CoA + 8,11,14-Icosatrienoate  (cytosol)
   KEGG R08182; MetaNetX MNXR111754

47. rxn11718, EC 3.1.2.2
   H2O + Arachidonyl-CoA -> 2 H+ + CoA + Arachidonate  (cytosol)
   KEGG R08183; MetaNetX MNXR111755